Pathway: Ubiquinone and other terpenoid-quinone biosynthesis - Klebsiella sp. X13
KEGG pathway rao00130
Organism: Klebsiella sp. X13 (Prokaryotes > Bacteria > Enterobacteria > Klebsiella)
Genes are placed on KEGG's reference pathway by orthology. The organism may not use every step.
Class: Metabolism > Metabolism of cofactors and vitamins

Menaquinone biosynthesis, chorismate (+ polyprenyl-PP) => menaquinol (module M00116, complete in this genome)
(1) Chorismate <=> Isochorismate (R01717, EC 5.4.4.2). Catalysed by isochorismate synthase: DSD31_18560; menaquinone-specific isochorismate synthase: DSD31_07580.
(2) Isochorismate => 2-Succinyl-5-enolpyruvyl-6-hydroxy-3-cyclohexene-1-carboxylate. Isochorismate + 2-Oxoglutarate <=> 2-Succinyl-5-enolpyruvyl-6-hydroxy-3-cyclohexene-1-carboxylate + CO2 (R08165, EC 2.2.1.9). Catalysed by 2-succinyl-5-enolpyruvyl-6-hydroxy-3-cyclohexene-1-carboxylate synthase: DSD31_07585.
(3) 2-Succinyl-5-enolpyruvyl-6-hydroxy-3-cyclohexene-1-carboxylate => (1R,6R)-6-Hydroxy-2-succinylcyclohexa-2,4-diene-1-carboxylate. 2-Succinyl-5-enolpyruvyl-6-hydroxy-3-cyclohexene-1-carboxylate <=> (1R,6R)-6-Hydroxy-2-succinylcyclohexa-2,4-diene-1-carboxylate + Pyruvate (R08166, EC 4.2.99.20). Catalysed by 2-succinyl-6-hydroxy-2,4-cyclohexadiene-1-carboxylate synthase: DSD31_07590.
(4) (1R,6R)-6-Hydroxy-2-succinylcyclohexa-2,4-diene-1-carboxylate => 2-Succinylbenzoate. 2-Succinylbenzoate + H2O <=> (1R,6R)-6-Hydroxy-2-succinylcyclohexa-2,4-diene-1-carboxylate (R04031, EC 4.2.1.113). Catalysed by o-succinylbenzoate synthase: DSD31_07600.
(5) 2-Succinylbenzoate => 2-Succinylbenzoyl-CoA. ATP + 2-Succinylbenzoate + CoA <=> AMP + Diphosphate + 2-Succinylbenzoyl-CoA (R04030, EC 6.2.1.26). Catalysed by o-succinylbenzoate---CoA ligase: DSD31_07605.
(6) 2-Succinylbenzoyl-CoA <=> 1,4-Dihydroxy-2-naphthoyl-CoA. 2-Succinylbenzoyl-CoA <=> 1,4-Dihydroxy-2-naphthoyl-CoA + H2O (R07263, EC 4.1.3.36). Catalysed by naphthoate synthase: DSD31_07595.
(7) 1,4-Dihydroxy-2-naphthoyl-CoA => 1,4-Dihydroxy-2-naphthoate. 1,4-Dihydroxy-2-naphthoyl-CoA + H2O <=> 1,4-Dihydroxy-2-naphthoate + CoA (R07262, EC 3.1.2.28). Catalysed by 1,4-dihydroxy-2-naphthoyl-CoA hydrolase: DSD31_10585.
(8) 1,4-Dihydroxy-2-naphthoate + all-trans-Polyprenyl diphosphate => Demethylmenaquinol. all-trans-Polyprenyl diphosphate + 1,4-Dihydroxy-2-naphthoate <=> Demethylmenaquinol + Diphosphate + CO2 (R10757, EC 2.5.1.74). Catalysed by 1,4-dihydroxy-2-naphthoate polyprenyltransferase: DSD31_25230.
(9) Demethylmenaquinol => Menaquinol. Demethylmenaquinol + S-Adenosyl-L-methionine <=> Menaquinol + S-Adenosyl-L-homocysteine (R09736, EC 2.1.1.163). Catalysed by demethylmenaquinone methyltransferase / 2-methoxy-6-polyprenyl-1,4-benzoquinol methylase: DSD31_24730.

Ubiquinone biosynthesis, prokaryotes, chorismate (+ polyprenyl-PP) => ubiquinol (module M00117, complete in this genome)
(1) Chorismate <=> 4-Hydroxybenzoate. 4-Hydroxybenzoate + Pyruvate <=> Chorismate (R01302, EC 4.1.3.40). Catalysed by chorismate lyase: DSD31_24225.
(2) 4-Hydroxybenzoate + all-trans-Polyprenyl diphosphate => 4-Hydroxy-3-polyprenylbenzoate. all-trans-Polyprenyl diphosphate + 4-Hydroxybenzoate <=> 4-Hydroxy-3-polyprenylbenzoate + Diphosphate (R05000, EC 2.5.1.39). Catalysed by 4-hydroxybenzoate polyprenyltransferase: DSD31_24220.
(3) 4-Hydroxy-3-polyprenylbenzoate => 2-Polyprenylphenol. 2-Polyprenylphenol + CO2 <=> 4-Hydroxy-3-polyprenylbenzoate (R04985, EC 4.1.1.98). Catalysed by 4-hydroxy-3-polyprenylbenzoate decarboxylase: DSD31_24690; flavin prenyltransferase: DSD31_07360.
(4) 2-Polyprenylphenol => 2-Polyprenyl-6-hydroxyphenol. 2-Polyprenylphenol + NADPH + H+ + Oxygen <=> 2-Polyprenyl-6-hydroxyphenol + NADP+ + H2O (R08768, EC 1.14.13.240). Catalysed by 2-polyprenylphenol 6-hydroxylase: DSD31_04270.
(5) 2-Polyprenyl-6-hydroxyphenol => 2-Polyprenyl-6-methoxyphenol. 2-Polyprenyl-6-hydroxyphenol + S-Adenosyl-L-methionine <=> 2-Polyprenyl-6-methoxyphenol + S-Adenosyl-L-homocysteine (R08769, EC 2.1.1.222). Catalysed by 2-polyprenyl-6-hydroxyphenyl methylase / 3-demethylubiquinone-9 3-methyltransferase: DSD31_07690.
(6) 2-Polyprenyl-6-methoxyphenol => 2-Methoxy-6-all-trans-polyprenyl-1,4-benzoquinol. 2-Polyprenyl-6-methoxyphenol + Oxygen <=> 2-Methoxy-6-all-trans-polyprenyl-1,4-benzoquinol + H2O (R12658, EC 1.14.13.-). Catalysed by 2-octaprenyl-6-methoxyphenol hydroxylase: DSD31_04265.
(7) 2-Methoxy-6-all-trans-polyprenyl-1,4-benzoquinol => 5-Methoxy-2-methyl-3-(all-trans-polyprenyl)benzene-1,4-diol. S-Adenosyl-L-methionine + 2-Methoxy-6-all-trans-polyprenyl-1,4-benzoquinol <=> S-Adenosyl-L-homocysteine + 5-Methoxy-2-methyl-3-(all-trans-polyprenyl)benzene-1,4-diol (R09737, EC 2.1.1.201). Catalysed by demethylmenaquinone methyltransferase / 2-methoxy-6-polyprenyl-1,4-benzoquinol methylase: DSD31_24730.
(8) 5-Methoxy-2-methyl-3-(all-trans-polyprenyl)benzene-1,4-diol => 3-Demethylubiquinol. 5-Methoxy-2-methyl-3-(all-trans-polyprenyl)benzene-1,4-diol + Reduced acceptor + Oxygen <=> 3-Demethylubiquinol + Acceptor + H2O (R12067, EC 1.14.99.60). Catalysed by 3-demethoxyubiquinol 3-hydroxylase: DSD31_18160.
(9) 3-Demethylubiquinol => Ubiquinol. S-Adenosyl-L-methionine + 3-Demethylubiquinol <=> S-Adenosyl-L-homocysteine + Ubiquinol (R12657, EC 2.1.1.64). Catalysed by 2-polyprenyl-6-hydroxyphenyl methylase / 3-demethylubiquinone-9 3-methyltransferase: DSD31_07690.

Ubiquinone biosynthesis, O2-independent, prokaryotes, chorismate (+ polyprenyl-PP) => ubiquinol (module M00989, complete in this genome)
(1) Chorismate <=> 4-Hydroxybenzoate. Reaction R01302 (DSD31_24225), as in step 1 of module M00117.
(2) 4-Hydroxybenzoate + all-trans-Polyprenyl diphosphate => 4-Hydroxy-3-polyprenylbenzoate. Reaction R05000 (DSD31_24220), as in step 2 of module M00117.
(3) 4-Hydroxy-3-polyprenylbenzoate => 2-Polyprenylphenol. Reaction R04985 (DSD31_24690, DSD31_07360), as in step 3 of module M00117.
(4) 2-Polyprenylphenol => 2-Polyprenyl-6-hydroxyphenol. 2-Polyprenylphenol + Prephenate + Acceptor <=> 2-Polyprenyl-6-hydroxyphenol + Phenylpyruvate + CO2 + Reduced acceptor (R13439, EC 1.97.1.15). Catalysed by 2-(all-trans-polyprenyl)phenol 6-hydroxylase (prephenate) UbiU: DSD31_03005; 2-(all-trans-polyprenyl)phenol 6-hydroxylase (prephenate) UbiV: DSD31_03000.
(5) 2-Polyprenyl-6-hydroxyphenol => 2-Polyprenyl-6-methoxyphenol. Reaction R08769 (DSD31_07690), as in step 5 of module M00117.
(6) 2-Polyprenyl-6-methoxyphenol => 2-Methoxy-6-all-trans-polyprenyl-1,4-benzoquinol. 2-Polyprenyl-6-methoxyphenol + Prephenate + Acceptor <=> 2-Methoxy-6-all-trans-polyprenyl-1,4-benzoquinol + Phenylpyruvate + CO2 + Reduced acceptor (R13440, EC 1.97.1.15). Catalysed by 2-(all-trans-polyprenyl)phenol 6-hydroxylase (prephenate) UbiU: DSD31_03005; 2-(all-trans-polyprenyl)phenol 6-hydroxylase (prephenate) UbiV: DSD31_03000.
(7) 2-Methoxy-6-all-trans-polyprenyl-1,4-benzoquinol => 5-Methoxy-2-methyl-3-(all-trans-polyprenyl)benzene-1,4-diol. Reaction R09737 (DSD31_24730), as in step 7 of module M00117.
(8) 5-Methoxy-2-methyl-3-(all-trans-polyprenyl)benzene-1,4-diol => 3-Demethylubiquinol. 5-Methoxy-2-methyl-3-(all-trans-polyprenyl)benzene-1,4-diol + Prephenate + Acceptor <=> 3-Demethylubiquinol + Phenylpyruvate + CO2 + Reduced acceptor (R13441, EC 1.97.1.15). Catalysed by 2-(all-trans-polyprenyl)phenol 6-hydroxylase (prephenate) UbiU: DSD31_03005; 2-(all-trans-polyprenyl)phenol 6-hydroxylase (prephenate) UbiV: DSD31_03000.
(9) 3-Demethylubiquinol => Ubiquinol. Reaction R12657 (DSD31_07690), as in step 9 of module M00117.

Further reactions
* Phylloquinone => Phylloquinol. Phylloquinone + NADH + H+ <=> Phylloquinol + NAD+ (R03816, EC 1.6.5.2). Catalysed by NAD(P)H dehydrogenase (quinone): DSD31_22455; NAD(P)H dehydrogenase (quinone): DSD31_16135; NAD(P)H dehydrogenase (quinone): DSD31_23350.
* Links 2-Polyprenyl-3-methyl-6-methoxy-1,4-benzoquinone and 2-Polyprenyl-3-methyl-5-hydroxy-6-methoxy-1,4-benzoquinone. 2-Polyprenyl-3-methyl-6-methoxy-1,4-benzoquinone + Reduced acceptor + Oxygen <=> 2-Polyprenyl-3-methyl-5-hydroxy-6-methoxy-1,4-benzoquinone + Acceptor + H2O (R08775, EC 1.14.13.-). Catalysed by 3-demethoxyubiquinol 3-hydroxylase: DSD31_18160.
* Menaquinone => Menaquinol. Menaquinone + H+ + NADH <=> Menaquinol + NAD+ (R02964, EC 1.6.5.2). Catalysed by NAD(P)H dehydrogenase (quinone): DSD31_22455; NAD(P)H dehydrogenase (quinone): DSD31_16135; NAD(P)H dehydrogenase (quinone): DSD31_23350.
* 2-Polyprenyl-6-methoxyphenol + Oxygen <=> 2-Polyprenyl-6-methoxy-1,4-benzoquinone + H2O (R08773, EC 1.14.13.-). Catalysed by 2-octaprenyl-6-methoxyphenol hydroxylase: DSD31_04265.
* 2-Polyprenyl-6-methoxy-1,4-benzoquinone + S-Adenosyl-L-methionine <=> 2-Polyprenyl-3-methyl-6-methoxy-1,4-benzoquinone + S-Adenosyl-L-homocysteine (R08774). Catalysed by demethylmenaquinone methyltransferase / 2-methoxy-6-polyprenyl-1,4-benzoquinol methylase: DSD31_24730.

Other genes on the map
* DSD31_03010: SCP2 domain-containing protein [K24843]

Modules complete in this genome
* Menaquinone biosynthesis, chorismate (+ polyprenyl-PP) => menaquinol (M00116)
* Ubiquinone biosynthesis, prokaryotes, chorismate (+ polyprenyl-PP) => ubiquinol (M00117)
* Ubiquinone biosynthesis, O2-independent, prokaryotes, chorismate (+ polyprenyl-PP) => ubiquinol (M00989)
